One subsystem of AGORA2 Streptococcus agalactiae SS1014, a genome-scale metabolic model of Streptococcus agalactiae SS1014, version 2.01: 5 reactions and 6 genes.

1. Alanyl Aminopeptidase (Cys-Gly), EC 3.4.11.1, 3.4.11.2, 3.4.11.23, 3.4.13.-, 3.4.13.18
   L-cysteinylglycine + H2O → L-cysteine + Glycine  (cytosol)
   Genes: (GBS1014_RS05420 or QOR44_RS04050 [WP_000631567.1]) or GBS1014_RS08405

2. Gamma-Glutamylcysteine Synthetase, EC 6.3.2.2
   ATP + L-cysteine + L-glutamate → ADP + gamma-L-Glutamyl-L-cysteine + H+ + phosphate  (cytosol)
   Genes: GBS1014_RS01340

3. Glutathione Synthetase, EC 6.3.2.3
   ATP + gamma-L-Glutamyl-L-cysteine + Glycine → ADP + Reduced glutathione + H+ + phosphate  (cytosol)
   Genes: GBS1014_RS01340

4. glutathione disulfide reductase, EC 1.8.1.7
   2 Reduced glutathione + NADP+ ⇌ Oxidized glutathione + H+ + NADPH  (cytosol)
   Genes: GBS1014_RS03325

5. trypanothione:hydroperoxide oxidoreductase
   N1,N8-Bis(glutathionyl)spermidine + Hydroperoxide ⇌ H2O + ROH + Trypanothione disulfide  (cytosol)
   Genes: ahpC [WP_000060538.1]

Subsystem: Glutathione metabolism